One subsystem of fumarateanerobicNO3 (SBRG/MetPath), a genome-scale metabolic model of Escherichia coli str. K-12 substr. MG1655: 6 reactions.

Boundary reactions, cytosol, leaves the system: P-Cresol; 5'-deoxyribose; Aminoacetaldehyde; S-Adenosyl-4-methylthio-2-oxobutanoate; (2R,4S)-2-methyl-2,3,3,4-tetrahydroxytetrahydrofuran; Oxamate.

Subsystem: Intracellular demand